Phenylalanine, tyrosine and tryptophan biosynthesis in an organism or community that the file does not name
Subsystem of SRR9220650.asm1 (Gibbons-Lab/2021_microbiome_course_data), a genome-scale metabolic model of an organism or community that the file does not name. It holds 9 reactions and 10 genes.
The model file names no subsystems; reactions are grouped by the subsystem or pathway that their identifiers have in BiGG, VMH, KEGG or MetaCyc, so a group may be only a fragment of its pathway.

- Chorismate + Ammonium → Anthranilate + H2O + H+ + Pyruvate in the cytosol. Anthranilate synthase 2 (EC 4.1.3.27), encoded by k141_64_161 or k141_77_575 or (k141_64_161 and k141_77_575) or (k141_77_574 and k141_77_575).
- L-Glutamate + H+ + Prephenate ⇌ L-Arogenate + 2-Oxoglutarate in the cytosol. Prephenate transaminase, encoded by k141_152_91.
- L-Arogenate → CO2 + H2O + L-Phenylalanine in the cytosol. L-Arogenate hydro-lyase (EC 4.2.1.51, 4.2.1.91), encoded by k141_113_336.
- L-Phenylalanine ⇌ D-phenylalanine + 2 H+ in the cytosol. Phenylalanine racemase, no gene assigned.
- 4-Hydroxyphenylacetate + H+ → CO2 + 4-methylphenol in the cytosol. HPH4CL, encoded by k141_46_19 and k141_48_286.
- Pyrroloquinoline-quinone + Quinate ⇌ 3-Dehydroquinate + Reduced pyrroloquinoline-quinone in the cytosol. Quinate dehydrogenase  pyrroloquinoline quinone (EC 1.1.5.8, 1.1.99.25), encoded by k141_146_210.
- Nicotinamide adenine dinucleotide phosphate + Quinate ⇌ 3-Dehydroquinate + H+ + Nicotinamide adenine dinucleotide phosphate - reduced in the cytosol. Quinate dehydrogenase  NADP, encoded by k141_17_59.
- Pyrroloquinoline-quinone + Shikimate ⇌ 3-Dehydroshikimate + Reduced pyrroloquinoline-quinone in the cytosol. QSDH, encoded by k141_146_210.
- 3-Dehydroshikimate + H+ + Nicotinamide adenine dinucleotide - reduced → Nicotinamide adenine dinucleotide + Shikimate in the cytosol. SKDH_1, encoded by k141_142_151.

Genes: k141_64_161, k141_77_575, k141_77_574, k141_152_91, k141_113_336, k141_46_19, k141_48_286, k141_146_210, k141_17_59, k141_142_151